# Triacylglycerol Degradation TG(20:1(13Z)/22:0/16:0) (SMP0013882, PW014746)

Organism: Arabidopsis thaliana
Category: Metabolite Pathway / Metabolic

## Description
In higher plants, the primary seed storage reserve is triacylglycerol rather than carbohydrates. Thus, triacylglycerol degradation is an important pathway from which plants obtain energy for growth. First, triacylglycerol lipase, an enzyme localized to the oil body (storage vacuole) membrane, catalyzes the conversion of a triglyceride into a 1,2-diglyceride. Second, the predicted enzyme diglyceride lipase (coloured orange in the image) is theorized to catalyze the conversion of a 1,2-diglyceride iinto a 2-acylglycerol. Third, a 2-acylglycerol is spontaneously converted into a 1-monoglyceride. Fourth, acylhydrolase catalyzes the conversion of a 1-monoglyceride into glycerol. Fifth, glycerol kinase catalyzes the conversion of glycerol into glycerol 3-phosphate. Sixth, glycerol-3-phosphate dehydrogenase (coloured dark green in the image), localized to the mitochondrial inner membrane, catalyzes the conversion of glycerol 3-phosphate into glycerone phosphate.

## Steps
1. Water + TG(20:1(13Z)/22:0/16:0) => Palmitic acid + Hydrogen Ion + DG(20:1(13Z)/22:0/0:0); catalysed by triacylglycerol lipase (SDP1); EC 3.1.1.3
2. Water + DG(20:1(13Z)/22:0/0:0) => MG(0:0/22:0/0:0) + Hydrogen Ion + Paullinic acid; catalysed by diglyceride lipase (?); EC 3.1.1.34/3.1.1.79
3. MG(0:0/22:0/0:0) => MG(22:0/0:0/0:0); spontaneous
4. Water + MG(22:0/0:0/0:0) => Glycerol + Hydrogen Ion + Behenic acid; catalysed by acylhydrolase (DSEL); EC 3.1.1.23
5. Glycerol + Adenosine triphosphate <=> Adenosine diphosphate + Hydrogen Ion + Glycerol 3-phosphate; catalysed by glycerol kinase (NHO1); EC 2.7.1.30
6. Transport: Glycerol 3-phosphate [Cytosol] => Glycerol 3-phosphate [Mitochondrial Inner Membrane]; transporter: glycerol 3-phosphate transporter (?)
7. Glycerol 3-phosphate + an electron-transfer quinone => Glycerone phosphate + electron-transfer quinol; catalysed by glycerol-3-phosphate dehydrogenase (SDP6); EC 1.1.5.3

## Linked pathways
diacylglycerol and triacylglycerol biosynthesis via TG(20:1(13Z)/22:0/16:0)

## Proteins
glycerol kinase (NHO1, Q9M8L4); acylhydrolase (DSEL, O49523); glycerol 3-phosphate transporter (?, Z0Z000); glycerol-3-phosphate dehydrogenase (SDP6, Q9SS48); diglyceride lipase (?, Z0Z000); triacylglycerol lipase (SDP1, Q9LZA6)

## Metabolites
Adenosine diphosphate; Adenosine triphosphate; Behenic acid; DG(20:1(13Z)/22:0/0:0); Glycerol; Glycerol 3-phosphate; Glycerone phosphate; Hydrogen Ion; MG(0:0/22:0/0:0); MG(22:0/0:0/0:0); Palmitic acid; Paullinic acid; TG(20:1(13Z)/22:0/16:0); Water; an electron-transfer quinone; electron-transfer quinol

## References
PMID 22303259, PMID 21477884, PMID 14756771, PMID 12586344, PMID 11130712, PMID 27862469, PMID 11130713